One subsystem of ecHuman-GEM-isozyme (HanhanXioyoge/ECOMAP), a genome-scale metabolic model of Homo sapiens: 7881 reactions and 648 genes (part 30 of 34).
The model file names no subsystems; reactions are grouped by the subsystem or pathway that their identifiers have in BiGG, VMH, KEGG or MetaCyc, so a group may be only a fragment of its pathway.

7089. Transport of LeuAlaArg, Extracellular
   H+ [extracellular] + Leucyl-Alanyl-Arginine [extracellular] → H+ [cytosol] + Leucyl-Alanyl-Arginine [cytosol]
   Genes: SLC15A1 or SLC15A2

7090. Transport of LeuAlaArg, Extracellular (reversible)
   H+ [cytosol] + Leucyl-Alanyl-Arginine [cytosol] → H+ [extracellular] + Leucyl-Alanyl-Arginine [extracellular]
   Genes: SLC15A1 or SLC15A2

7091. Transport of LeuAsnAsp, Extracellular
   H+ [extracellular] + Leucyl-Asparaginyl-Aspartate [extracellular] → H+ [cytosol] + Leucyl-Asparaginyl-Aspartate [cytosol]
   Genes: SLC15A1 or SLC15A2

7092. Transport of LeuAsnAsp, Extracellular (reversible)
   H+ [cytosol] + Leucyl-Asparaginyl-Aspartate [cytosol] → H+ [extracellular] + Leucyl-Asparaginyl-Aspartate [extracellular]
   Genes: SLC15A1 or SLC15A2

7093. Transport of LeuAspLys, Extracellular
   H+ [extracellular] + Leucyl-Aspartyl-Lysine [extracellular] → H+ [cytosol] + Leucyl-Aspartyl-Lysine [cytosol]
   Genes: SLC15A1 or SLC15A2

7094. Transport of LeuAspLys, Extracellular (reversible)
   H+ [cytosol] + Leucyl-Aspartyl-Lysine [cytosol] → H+ [extracellular] + Leucyl-Aspartyl-Lysine [extracellular]
   Genes: SLC15A1 or SLC15A2

7095. Transport of LeuLeuTrp, Extracellular
   H+ [extracellular] + Leucyl-Leucyl-Tryptophan [extracellular] → H+ [cytosol] + Leucyl-Leucyl-Tryptophan [cytosol]
   Genes: SLC15A1 or SLC15A2

7096. Transport of LeuLeuTrp, Extracellular (reversible)
   H+ [cytosol] + Leucyl-Leucyl-Tryptophan [cytosol] → H+ [extracellular] + Leucyl-Leucyl-Tryptophan [extracellular]
   Genes: SLC15A1 or SLC15A2

7097. Transport of LeuPro, Extracellular
   H+ [extracellular] + Leucyl-Proline [extracellular] → H+ [cytosol] + Leucyl-Proline [cytosol]
   Genes: SLC15A1 or SLC15A2

7098. Transport of LeuPro, Extracellular (reversible)
   H+ [cytosol] + Leucyl-Proline [cytosol] → H+ [extracellular] + Leucyl-Proline [extracellular]
   Genes: SLC15A1 or SLC15A2

7099. Transport of LeuProArg, Extracellular
   H+ [extracellular] + Leucyl-Prolyl-Arginine [extracellular] → H+ [cytosol] + Leucyl-Prolyl-Arginine [cytosol]
   Genes: SLC15A1 or SLC15A2

7100. Transport of LeuProArg, Extracellular (reversible)
   H+ [cytosol] + Leucyl-Prolyl-Arginine [cytosol] → H+ [extracellular] + Leucyl-Prolyl-Arginine [extracellular]
   Genes: SLC15A1 or SLC15A2

7101. Transport of LeuSerTrp, Extracellular
   H+ [extracellular] + Leucyl-Seryl-Tryptophan [extracellular] → H+ [cytosol] + Leucyl-Seryl-Tryptophan [cytosol]
   Genes: SLC15A1 or SLC15A2

7102. Transport of LeuSerTrp, Extracellular (reversible)
   H+ [cytosol] + Leucyl-Seryl-Tryptophan [cytosol] → H+ [extracellular] + Leucyl-Seryl-Tryptophan [extracellular]
   Genes: SLC15A1 or SLC15A2

7103. Transport of LeuTrp, Extracellular
   H+ [extracellular] + Leucyl-Tryptophan [extracellular] → H+ [cytosol] + Leucyl-Tryptophan [cytosol]
   Genes: SLC15A1 or SLC15A2

7104. Transport of LeuTrp, Extracellular (reversible)
   H+ [cytosol] + Leucyl-Tryptophan [cytosol] → H+ [extracellular] + Leucyl-Tryptophan [extracellular]
   Genes: SLC15A1 or SLC15A2

7105. Transport of LeuTrpArg, Extracellular
   H+ [extracellular] + Leucyl-Tryptophanyl-Arginine [extracellular] → H+ [cytosol] + Leucyl-Tryptophanyl-Arginine [cytosol]
   Genes: SLC15A1 or SLC15A2

7106. Transport of LeuTrpArg, Extracellular (reversible)
   H+ [cytosol] + Leucyl-Tryptophanyl-Arginine [cytosol] → H+ [extracellular] + Leucyl-Tryptophanyl-Arginine [extracellular]
   Genes: SLC15A1 or SLC15A2

7107. Transport of Leutyrtyr, Extracellular
   H+ [extracellular] + Leucyl-Tyrosyl-Tyrosine [extracellular] → H+ [cytosol] + Leucyl-Tyrosyl-Tyrosine [cytosol]
   Genes: SLC15A1 or SLC15A2

7108. Transport of Leutyrtyr, Extracellular (reversible)
   H+ [cytosol] + Leucyl-Tyrosyl-Tyrosine [cytosol] → H+ [extracellular] + Leucyl-Tyrosyl-Tyrosine [extracellular]
   Genes: SLC15A1 or SLC15A2

7109. Transport of LeuVal, Extracellular
   H+ [extracellular] + Leucyl-Valine [extracellular] → H+ [cytosol] + Leucyl-Valine [cytosol]
   Genes: SLC15A1 or SLC15A2

7110. Transport of LeuVal, Extracellular (reversible)
   H+ [cytosol] + Leucyl-Valine [cytosol] → H+ [extracellular] + Leucyl-Valine [extracellular]
   Genes: SLC15A1 or SLC15A2

7111. Transport of LysArgLeu, Extracellular
   H+ [extracellular] + Lysyl-Arginyl-Leucine [extracellular] → H+ [cytosol] + Lysyl-Arginyl-Leucine [cytosol]
   Genes: SLC15A1 or SLC15A2

7112. Transport of LysArgLeu, Extracellular (reversible)
   H+ [cytosol] + Lysyl-Arginyl-Leucine [cytosol] → H+ [extracellular] + Lysyl-Arginyl-Leucine [extracellular]
   Genes: SLC15A1 or SLC15A2

7113. Transport of LysCysHis, Extracellular
   H+ [extracellular] + Lysyl-Cysteinyl-Histidine [extracellular] → H+ [cytosol] + Lysyl-Cysteinyl-Histidine [cytosol]
   Genes: SLC15A1 or SLC15A2

7114. Transport of LysCysHis, Extracellular (reversible)
   H+ [cytosol] + Lysyl-Cysteinyl-Histidine [cytosol] → H+ [extracellular] + Lysyl-Cysteinyl-Histidine [extracellular]
   Genes: SLC15A1 or SLC15A2

7115. Transport of LysGlnPhe, Extracellular
   H+ [extracellular] + Lysyl-Glutaminyl-Phenylalanine [extracellular] → H+ [cytosol] + Lysyl-Glutaminyl-Phenylalanine [cytosol]
   Genes: SLC15A1 or SLC15A2

7116. Transport of LysGlnPhe, Extracellular (reversible)
   H+ [cytosol] + Lysyl-Glutaminyl-Phenylalanine [cytosol] → H+ [extracellular] + Lysyl-Glutaminyl-Phenylalanine [extracellular]
   Genes: SLC15A1 or SLC15A2

7117. Transport of LysGluGlu, Extracellular
   H+ [extracellular] + Lysyl-Glutamyl-Glutamate [extracellular] → H+ [cytosol] + Lysyl-Glutamyl-Glutamate [cytosol]
   Genes: SLC15A1 or SLC15A2

7118. Transport of LysGluGlu, Extracellular (reversible)
   H+ [cytosol] + Lysyl-Glutamyl-Glutamate [cytosol] → H+ [extracellular] + Lysyl-Glutamyl-Glutamate [extracellular]
   Genes: SLC15A1 or SLC15A2

7119. Transport of LysLysLys, Extracellular
   H+ [extracellular] + Lysyl-Lysyl-Lysine [extracellular] → H+ [cytosol] + Lysyl-Lysyl-Lysine [cytosol]
   Genes: SLC15A1 or SLC15A2

7120. Transport of LysLysLys, Extracellular (reversible)
   H+ [cytosol] + Lysyl-Lysyl-Lysine [cytosol] → H+ [extracellular] + Lysyl-Lysyl-Lysine [extracellular]
   Genes: SLC15A1 or SLC15A2

7121. Transport of LysPheIle, Extracellular
   H+ [extracellular] + Lysyl-Phenylalanyl-Isoleucine [extracellular] → H+ [cytosol] + Lysyl-Phenylalanyl-Isoleucine [cytosol]
   Genes: SLC15A1 or SLC15A2

7122. Transport of LysPheIle, Extracellular (reversible)
   H+ [cytosol] + Lysyl-Phenylalanyl-Isoleucine [cytosol] → H+ [extracellular] + Lysyl-Phenylalanyl-Isoleucine [extracellular]
   Genes: SLC15A1 or SLC15A2

7123. Transport of LysTrpArg, Extracellular
   H+ [extracellular] + Lysyl-Tryptophanyl-Arginine [extracellular] → H+ [cytosol] + Lysyl-Tryptophanyl-Arginine [cytosol]
   Genes: SLC15A1 or SLC15A2

7124. Transport of LysTrpArg, Extracellular (reversible)
   H+ [cytosol] + Lysyl-Tryptophanyl-Arginine [cytosol] → H+ [extracellular] + Lysyl-Tryptophanyl-Arginine [extracellular]
   Genes: SLC15A1 or SLC15A2

7125. Transport of LysTyrIle, Extracellular
   H+ [extracellular] + Lysyl-Tyrosyl-Isoleucine [extracellular] → H+ [cytosol] + Lysyl-Tyrosyl-Isoleucine [cytosol]
   Genes: SLC15A1 or SLC15A2

7126. Transport of LysTyrIle, Extracellular (reversible)
   H+ [cytosol] + Lysyl-Tyrosyl-Isoleucine [cytosol] → H+ [extracellular] + Lysyl-Tyrosyl-Isoleucine [extracellular]
   Genes: SLC15A1 or SLC15A2

7127. Transport of LysValPhe, Extracellular
   H+ [extracellular] + Lysyl-Valyl-Phenylalanine [extracellular] → H+ [cytosol] + Lysyl-Valyl-Phenylalanine [cytosol]
   Genes: SLC15A1 or SLC15A2

7128. Transport of LysValPhe, Extracellular (reversible)
   H+ [cytosol] + Lysyl-Valyl-Phenylalanine [cytosol] → H+ [extracellular] + Lysyl-Valyl-Phenylalanine [extracellular]
   Genes: SLC15A1 or SLC15A2

7129. Transport of LysValTrp, Extracellular
   H+ [extracellular] + Lysyl-Valyl-Tryptophan [extracellular] → H+ [cytosol] + Lysyl-Valyl-Tryptophan [cytosol]
   Genes: SLC15A1 or SLC15A2

7130. Transport of LysValTrp, Extracellular (reversible)
   H+ [cytosol] + Lysyl-Valyl-Tryptophan [cytosol] → H+ [extracellular] + Lysyl-Valyl-Tryptophan [extracellular]
   Genes: SLC15A1 or SLC15A2

7131. Transport of MetArgLeu, Extracellular
   H+ [extracellular] + Methionyl-Arginyl-Leucine [extracellular] → H+ [cytosol] + Methionyl-Arginyl-Leucine [cytosol]
   Genes: SLC15A1 or SLC15A2

7132. Transport of MetArgLeu, Extracellular (reversible)
   H+ [cytosol] + Methionyl-Arginyl-Leucine [cytosol] → H+ [extracellular] + Methionyl-Arginyl-Leucine [extracellular]
   Genes: SLC15A1 or SLC15A2

7133. Transport of MetAsnTyr, Extracellular
   H+ [extracellular] + Methionyl-Asparaginyl-Tyrosine [extracellular] → H+ [cytosol] + Methionyl-Asparaginyl-Tyrosine [cytosol]
   Genes: SLC15A1 or SLC15A2

7134. Transport of MetAsnTyr, Extracellular (reversible)
   H+ [cytosol] + Methionyl-Asparaginyl-Tyrosine [cytosol] → H+ [extracellular] + Methionyl-Asparaginyl-Tyrosine [extracellular]
   Genes: SLC15A1 or SLC15A2

7135. Transport of MetGlnTyr, Extracellular
   H+ [extracellular] + Methionyl-Glutaminyl-Tyrosine [extracellular] → H+ [cytosol] + Methionyl-Glutaminyl-Tyrosine [cytosol]
   Genes: SLC15A1 or SLC15A2

7136. Transport of MetGlnTyr, Extracellular (reversible)
   H+ [cytosol] + Methionyl-Glutaminyl-Tyrosine [cytosol] → H+ [extracellular] + Methionyl-Glutaminyl-Tyrosine [extracellular]
   Genes: SLC15A1 or SLC15A2

7137. Transport of MetGlyArg, Extracellular
   H+ [extracellular] + Methionyl-Glycyl-Arginine [extracellular] → H+ [cytosol] + Methionyl-Glycyl-Arginine [cytosol]
   Genes: SLC15A1 or SLC15A2

7138. Transport of MetGlyArg, Extracellular (reversible)
   H+ [cytosol] + Methionyl-Glycyl-Arginine [cytosol] → H+ [extracellular] + Methionyl-Glycyl-Arginine [extracellular]
   Genes: SLC15A1 or SLC15A2

7139. Transport of MetHisLys, Extracellular
   H+ [extracellular] + Methionyl-Histidyl-Lysine [extracellular] → H+ [cytosol] + Methionyl-Histidyl-Lysine [cytosol]
   Genes: SLC15A1 or SLC15A2

7140. Transport of MetHisLys, Extracellular (reversible)
   H+ [cytosol] + Methionyl-Histidyl-Lysine [cytosol] → H+ [extracellular] + Methionyl-Histidyl-Lysine [extracellular]
   Genes: SLC15A1 or SLC15A2

7141. Transport of MetMetIle, Extracellular
   H+ [extracellular] + Methionyl-Methionyl-Isoleucine [extracellular] → H+ [cytosol] + Methionyl-Methionyl-Isoleucine [cytosol]
   Genes: SLC15A1 or SLC15A2

7142. Transport of MetMetIle, Extracellular (reversible)
   H+ [cytosol] + Methionyl-Methionyl-Isoleucine [cytosol] → H+ [extracellular] + Methionyl-Methionyl-Isoleucine [extracellular]
   Genes: SLC15A1 or SLC15A2

7143. Transport of MetPheArg, Extracellular
   H+ [extracellular] + Methionyl-Phenylalanyl-Arginine [extracellular] → H+ [cytosol] + Methionyl-Phenylalanyl-Arginine [cytosol]
   Genes: SLC15A1 or SLC15A2

7144. Transport of MetPheArg, Extracellular (reversible)
   H+ [cytosol] + Methionyl-Phenylalanyl-Arginine [cytosol] → H+ [extracellular] + Methionyl-Phenylalanyl-Arginine [extracellular]
   Genes: SLC15A1 or SLC15A2

7145. Transport of MetTrpPhe, Extracellular
   H+ [extracellular] + Methionyl-Tryptophanyl-Phenylalanine [extracellular] → H+ [cytosol] + Methionyl-Tryptophanyl-Phenylalanine [cytosol]
   Genes: SLC15A1 or SLC15A2

7146. Transport of MetTrpPhe, Extracellular (reversible)
   H+ [cytosol] + Methionyl-Tryptophanyl-Phenylalanine [cytosol] → H+ [extracellular] + Methionyl-Tryptophanyl-Phenylalanine [extracellular]
   Genes: SLC15A1 or SLC15A2

7147. Transport of PheAsnMet, Extracellular
   H+ [extracellular] + Phenylalanyl-Asparaginyl-Methionine [extracellular] → H+ [cytosol] + Phenylalanyl-Asparaginyl-Methionine [cytosol]
   Genes: SLC15A1 or SLC15A2

7148. Transport of PheAsnMet, Extracellular (reversible)
   H+ [cytosol] + Phenylalanyl-Asparaginyl-Methionine [cytosol] → H+ [extracellular] + Phenylalanyl-Asparaginyl-Methionine [extracellular]
   Genes: SLC15A1 or SLC15A2

7149. Transport of PheAsp, Extracellular
   H+ [extracellular] + Phenylalanyl-Aspartate [extracellular] → H+ [cytosol] + Phenylalanyl-Aspartate [cytosol]
   Genes: SLC15A1 or SLC15A2

7150. Transport of PheAsp, Extracellular (reversible)
   H+ [cytosol] + Phenylalanyl-Aspartate [cytosol] → H+ [extracellular] + Phenylalanyl-Aspartate [extracellular]
   Genes: SLC15A1 or SLC15A2

7151. Transport of PheGlnPhe, Extracellular
   H+ [extracellular] + Phenylalanyl-Glutaminyl-Phenylalanine [extracellular] → H+ [cytosol] + Phenylalanyl-Glutaminyl-Phenylalanine [cytosol]
   Genes: SLC15A1 or SLC15A2

7152. Transport of PheGlnPhe, Extracellular (reversible)
   H+ [cytosol] + Phenylalanyl-Glutaminyl-Phenylalanine [cytosol] → H+ [extracellular] + Phenylalanyl-Glutaminyl-Phenylalanine [extracellular]
   Genes: SLC15A1 or SLC15A2

7153. Transport of PheLeu, Extracellular
   H+ [extracellular] + Phenylalanyl-Leucine [extracellular] → H+ [cytosol] + Phenylalanyl-Leucine [cytosol]
   Genes: SLC15A1 or SLC15A2

7154. Transport of PheLeu, Extracellular (reversible)
   H+ [cytosol] + Phenylalanyl-Leucine [cytosol] → H+ [extracellular] + Phenylalanyl-Leucine [extracellular]
   Genes: SLC15A1 or SLC15A2

7155. Transport of PheLeuAsp, Extracellular
   H+ [extracellular] + Phenylalanyl-Leucyl-Aspartate [extracellular] → H+ [cytosol] + Phenylalanyl-Leucyl-Aspartate [cytosol]
   Genes: SLC15A1 or SLC15A2

7156. Transport of PheLeuAsp, Extracellular (reversible)
   H+ [cytosol] + Phenylalanyl-Leucyl-Aspartate [cytosol] → H+ [extracellular] + Phenylalanyl-Leucyl-Aspartate [extracellular]
   Genes: SLC15A1 or SLC15A2

7157. Transport of PheLeuHis, Extracellular
   H+ [extracellular] + Phenylalanyl-Leucyl-Histidine [extracellular] → H+ [cytosol] + Phenylalanyl-Leucyl-Histidine [cytosol]
   Genes: SLC15A1 or SLC15A2

7158. Transport of PheLeuHis, Extracellular (reversible)
   H+ [cytosol] + Phenylalanyl-Leucyl-Histidine [cytosol] → H+ [extracellular] + Phenylalanyl-Leucyl-Histidine [extracellular]
   Genes: SLC15A1 or SLC15A2

7159. Transport of PheLysAla, Extracellular
   H+ [extracellular] + Phenylalanyl-Lysyl-Alanine [extracellular] → H+ [cytosol] + Phenylalanyl-Lysyl-Alanine [cytosol]
   Genes: SLC15A1 or SLC15A2

7160. Transport of PheLysAla, Extracellular (reversible)
   H+ [cytosol] + Phenylalanyl-Lysyl-Alanine [cytosol] → H+ [extracellular] + Phenylalanyl-Lysyl-Alanine [extracellular]
   Genes: SLC15A1 or SLC15A2

7161. Transport of PheLysPro, Extracellular
   H+ [extracellular] + Phenylalanyl-Lysyl-Proline [extracellular] → H+ [cytosol] + Phenylalanyl-Lysyl-Proline [cytosol]
   Genes: SLC15A1 or SLC15A2

7162. Transport of PheLysPro, Extracellular (reversible)
   H+ [cytosol] + Phenylalanyl-Lysyl-Proline [cytosol] → H+ [extracellular] + Phenylalanyl-Lysyl-Proline [extracellular]
   Genes: SLC15A1 or SLC15A2

7163. Transport of PhePhe, Extracellular
   H+ [extracellular] + Phenylalanyl-Phenylalanine [extracellular] → H+ [cytosol] + Phenylalanyl-Phenylalanine [cytosol]
   Genes: SLC15A1 or SLC15A2

7164. Transport of PhePhe, Extracellular (reversible)
   H+ [cytosol] + Phenylalanyl-Phenylalanine [cytosol] → H+ [extracellular] + Phenylalanyl-Phenylalanine [extracellular]
   Genes: SLC15A1 or SLC15A2

7165. Transport of PhePheAsn, Extracellular
   H+ [extracellular] + Phenylalanyl-Phenylalaninyl-Asparagine [extracellular] → H+ [cytosol] + Phenylalanyl-Phenylalaninyl-Asparagine [cytosol]
   Genes: SLC15A1 or SLC15A2

7166. Transport of PhePheAsn, Extracellular (reversible)
   H+ [cytosol] + Phenylalanyl-Phenylalaninyl-Asparagine [cytosol] → H+ [extracellular] + Phenylalanyl-Phenylalaninyl-Asparagine [extracellular]
   Genes: SLC15A1 or SLC15A2

7167. Transport of PhePheThr, Extracellular
   H+ [extracellular] + Phenylalanyl-Phenylalaninyl-Threonine [extracellular] → H+ [cytosol] + Phenylalanyl-Phenylalaninyl-Threonine [cytosol]
   Genes: SLC15A1 or SLC15A2

7168. Transport of PhePheThr, Extracellular (reversible)
   H+ [cytosol] + Phenylalanyl-Phenylalaninyl-Threonine [cytosol] → H+ [extracellular] + Phenylalanyl-Phenylalaninyl-Threonine [extracellular]
   Genes: SLC15A1 or SLC15A2

7169. Transport of PheProArg, Extracellular
   H+ [extracellular] + Phenylalanyl-Prolyl-Arginine [extracellular] → H+ [cytosol] + Phenylalanyl-Prolyl-Arginine [cytosol]
   Genes: SLC15A1 or SLC15A2

7170. Transport of PheProArg, Extracellular (reversible)
   H+ [cytosol] + Phenylalanyl-Prolyl-Arginine [cytosol] → H+ [extracellular] + Phenylalanyl-Prolyl-Arginine [extracellular]
   Genes: SLC15A1 or SLC15A2

7171. Transport of PheSerTrp, Extracellular
   H+ [extracellular] + Phenylalanyl-Seryl-Tryptophan [extracellular] → H+ [cytosol] + Phenylalanyl-Seryl-Tryptophan [cytosol]
   Genes: SLC15A1 or SLC15A2

7172. Transport of PheSerTrp, Extracellular (reversible)
   H+ [cytosol] + Phenylalanyl-Seryl-Tryptophan [cytosol] → H+ [extracellular] + Phenylalanyl-Seryl-Tryptophan [extracellular]
   Genes: SLC15A1 or SLC15A2

7173. Transport of PheThrLys, Extracellular
   H+ [extracellular] + Phenylalanyl-Threonyl-Lysine [extracellular] → H+ [cytosol] + Phenylalanyl-Threonyl-Lysine [cytosol]
   Genes: SLC15A1 or SLC15A2

7174. Transport of PheThrLys, Extracellular (reversible)
   H+ [cytosol] + Phenylalanyl-Threonyl-Lysine [cytosol] → H+ [extracellular] + Phenylalanyl-Threonyl-Lysine [extracellular]
   Genes: SLC15A1 or SLC15A2

7175. Transport of PheTrpLeu, Extracellular
   H+ [extracellular] + Phenylalanyl-Tryptophanyl-Leucine [extracellular] → H+ [cytosol] + Phenylalanyl-Tryptophanyl-Leucine [cytosol]
   Genes: SLC15A1 or SLC15A2

7176. Transport of PheTrpLeu, Extracellular (reversible)
   H+ [cytosol] + Phenylalanyl-Tryptophanyl-Leucine [cytosol] → H+ [extracellular] + Phenylalanyl-Tryptophanyl-Leucine [extracellular]
   Genes: SLC15A1 or SLC15A2

7177. Transport of Phetyr, Extracellular
   H+ [extracellular] + Phenylalanyl-Tyrosine [extracellular] → H+ [cytosol] + Phenylalanyl-Tyrosine [cytosol]
   Genes: SLC15A1 or SLC15A2

7178. Transport of Phetyr, Extracellular (reversible)
   H+ [cytosol] + Phenylalanyl-Tyrosine [cytosol] → H+ [extracellular] + Phenylalanyl-Tyrosine [extracellular]
   Genes: SLC15A1 or SLC15A2

7179. Transport of PheTyrGln, Extracellular
   H+ [extracellular] + Phenylalanyl-Tyrosinyl-Glutamine [extracellular] → H+ [cytosol] + Phenylalanyl-Tyrosinyl-Glutamine [cytosol]
   Genes: SLC15A1 or SLC15A2

7180. Transport of PheTyrGln, Extracellular (reversible)
   H+ [cytosol] + Phenylalanyl-Tyrosinyl-Glutamine [cytosol] → H+ [extracellular] + Phenylalanyl-Tyrosinyl-Glutamine [extracellular]
   Genes: SLC15A1 or SLC15A2

7181. Transport of PheTyrLys, Extracellular
   H+ [extracellular] + Phenylalanyl-Tyrosinyl-Lysine [extracellular] → H+ [cytosol] + Phenylalanyl-Tyrosinyl-Lysine [cytosol]
   Genes: SLC15A1 or SLC15A2

7182. Transport of PheTyrLys, Extracellular (reversible)
   H+ [cytosol] + Phenylalanyl-Tyrosinyl-Lysine [cytosol] → H+ [extracellular] + Phenylalanyl-Tyrosinyl-Lysine [extracellular]
   Genes: SLC15A1 or SLC15A2

7183. Transport of ProArgAsp, Extracellular
   H+ [extracellular] + Prolyl-Arginyl-Aspartate [extracellular] → H+ [cytosol] + Prolyl-Arginyl-Aspartate [cytosol]
   Genes: SLC15A1 or SLC15A2

7184. Transport of ProArgAsp, Extracellular (reversible)
   H+ [cytosol] + Prolyl-Arginyl-Aspartate [cytosol] → H+ [extracellular] + Prolyl-Arginyl-Aspartate [extracellular]
   Genes: SLC15A1 or SLC15A2

7185. Transport of ProArgCys, Extracellular
   H+ [extracellular] + Prolyl-Arginyl-Cysteine [extracellular] → H+ [cytosol] + Prolyl-Arginyl-Cysteine [cytosol]
   Genes: SLC15A1 or SLC15A2

7186. Transport of ProArgCys, Extracellular (reversible)
   H+ [cytosol] + Prolyl-Arginyl-Cysteine [cytosol] → H+ [extracellular] + Prolyl-Arginyl-Cysteine [extracellular]
   Genes: SLC15A1 or SLC15A2

7187. Transport of ProAsnCys, Extracellular
   H+ [extracellular] + Prolyl-Asparaginyl-Cysteine [extracellular] → H+ [cytosol] + Prolyl-Asparaginyl-Cysteine [cytosol]
   Genes: SLC15A1 or SLC15A2

7188. Transport of ProAsnCys, Extracellular (reversible)
   H+ [cytosol] + Prolyl-Asparaginyl-Cysteine [cytosol] → H+ [extracellular] + Prolyl-Asparaginyl-Cysteine [extracellular]
   Genes: SLC15A1 or SLC15A2

7189. Transport of ProCys, Extracellular
   H+ [extracellular] + Prolyl-Cysteine [extracellular] → H+ [cytosol] + Prolyl-Cysteine [cytosol]
   Genes: SLC15A1 or SLC15A2

7190. Transport of ProCys, Extracellular (reversible)
   H+ [cytosol] + Prolyl-Cysteine [cytosol] → H+ [extracellular] + Prolyl-Cysteine [extracellular]
   Genes: SLC15A1 or SLC15A2

7191. Transport of ProGlnPro, Extracellular
   H+ [extracellular] + Prolyl-Glutaminyl-Proline [extracellular] → H+ [cytosol] + Prolyl-Glutaminyl-Proline [cytosol]
   Genes: SLC15A1 or SLC15A2

7192. Transport of ProGlnPro, Extracellular (reversible)
   H+ [cytosol] + Prolyl-Glutaminyl-Proline [cytosol] → H+ [extracellular] + Prolyl-Glutaminyl-Proline [extracellular]
   Genes: SLC15A1 or SLC15A2

7193. Transport of ProGluLys, Extracellular
   H+ [extracellular] + Prolyl-Glutamatsyl-Lysine [extracellular] → H+ [cytosol] + Prolyl-Glutamatsyl-Lysine [cytosol]
   Genes: SLC15A1 or SLC15A2

7194. Transport of ProGluLys, Extracellular (reversible)
   H+ [cytosol] + Prolyl-Glutamatsyl-Lysine [cytosol] → H+ [extracellular] + Prolyl-Glutamatsyl-Lysine [extracellular]
   Genes: SLC15A1 or SLC15A2

7195. Transport of ProHis, Extracellular
   H+ [extracellular] + Prolyl-Histidine [extracellular] → H+ [cytosol] + Prolyl-Histidine [cytosol]
   Genes: SLC15A1 or SLC15A2

7196. Transport of ProHis, Extracellular (reversible)
   H+ [cytosol] + Prolyl-Histidine [cytosol] → H+ [extracellular] + Prolyl-Histidine [extracellular]
   Genes: SLC15A1 or SLC15A2

7197. Transport of ProHisTyr, Extracellular
   H+ [extracellular] + Prolyl-Histidyl-Tyrosine [extracellular] → H+ [cytosol] + Prolyl-Histidyl-Tyrosine [cytosol]
   Genes: SLC15A1 or SLC15A2

7198. Transport of ProHisTyr, Extracellular (reversible)
   H+ [cytosol] + Prolyl-Histidyl-Tyrosine [cytosol] → H+ [extracellular] + Prolyl-Histidyl-Tyrosine [extracellular]
   Genes: SLC15A1 or SLC15A2

7199. Transport of ProLeuArg, Extracellular
   H+ [extracellular] + Prolyl-Leucyl-Arginine [extracellular] → H+ [cytosol] + Prolyl-Leucyl-Arginine [cytosol]
   Genes: SLC15A1 or SLC15A2

7200. Transport of ProLeuArg, Extracellular (reversible)
   H+ [cytosol] + Prolyl-Leucyl-Arginine [cytosol] → H+ [extracellular] + Prolyl-Leucyl-Arginine [extracellular]
   Genes: SLC15A1 or SLC15A2

7201. Transport of ProLysPro, Extracellular
   H+ [extracellular] + Prolyl-Lysyl-Proline [extracellular] → H+ [cytosol] + Prolyl-Lysyl-Proline [cytosol]
   Genes: SLC15A1 or SLC15A2

7202. Transport of ProLysPro, Extracellular (reversible)
   H+ [cytosol] + Prolyl-Lysyl-Proline [cytosol] → H+ [extracellular] + Prolyl-Lysyl-Proline [extracellular]
   Genes: SLC15A1 or SLC15A2

7203. Transport of ProPhe, Extracellular
   H+ [extracellular] + Prolyl-Phenylalanine [extracellular] → H+ [cytosol] + Prolyl-Phenylalanine [cytosol]
   Genes: SLC15A1 or SLC15A2

7204. Transport of ProPhe, Extracellular (reversible)
   H+ [cytosol] + Prolyl-Phenylalanine [cytosol] → H+ [extracellular] + Prolyl-Phenylalanine [extracellular]
   Genes: SLC15A1 or SLC15A2

7205. Transport of ProProArg, Extracellular
   H+ [extracellular] + Prolyl-Prolyl-Arginine [extracellular] → H+ [cytosol] + Prolyl-Prolyl-Arginine [cytosol]
   Genes: SLC15A1 or SLC15A2

7206. Transport of ProProArg, Extracellular (reversible)
   H+ [cytosol] + Prolyl-Prolyl-Arginine [cytosol] → H+ [extracellular] + Prolyl-Prolyl-Arginine [extracellular]
   Genes: SLC15A1 or SLC15A2

7207. Transport of ProProPro, Extracellular
   H+ [extracellular] + Prolyl-Prolyl-Proline [extracellular] → H+ [cytosol] + Prolyl-Prolyl-Proline [cytosol]
   Genes: SLC15A1 or SLC15A2

7208. Transport of ProProPro, Extracellular (reversible)
   H+ [cytosol] + Prolyl-Prolyl-Proline [cytosol] → H+ [extracellular] + Prolyl-Prolyl-Proline [extracellular]
   Genes: SLC15A1 or SLC15A2

7209. Transport of ProTrpLys, Extracellular
   H+ [extracellular] + Prolyl-Tryptophanyl-Lysine [extracellular] → H+ [cytosol] + Prolyl-Tryptophanyl-Lysine [cytosol]
   Genes: SLC15A1 or SLC15A2

7210. Transport of ProTrpLys, Extracellular (reversible)
   H+ [cytosol] + Prolyl-Tryptophanyl-Lysine [cytosol] → H+ [extracellular] + Prolyl-Tryptophanyl-Lysine [extracellular]
   Genes: SLC15A1 or SLC15A2

7211. Transport of ProTrpThr, Extracellular
   H+ [extracellular] + Prolyl-Tryptophanyl-Threonine [extracellular] → H+ [cytosol] + Prolyl-Tryptophanyl-Threonine [cytosol]
   Genes: SLC15A1 or SLC15A2

7212. Transport of ProTrpThr, Extracellular (reversible)
   H+ [cytosol] + Prolyl-Tryptophanyl-Threonine [cytosol] → H+ [extracellular] + Prolyl-Tryptophanyl-Threonine [extracellular]
   Genes: SLC15A1 or SLC15A2

7213. Transport of ProValGln, Extracellular
   H+ [extracellular] + Prolyl-Valyl-Glutamine [extracellular] → H+ [cytosol] + Prolyl-Valyl-Glutamine [cytosol]
   Genes: SLC15A1 or SLC15A2

7214. Transport of ProValGln, Extracellular (reversible)
   H+ [cytosol] + Prolyl-Valyl-Glutamine [cytosol] → H+ [extracellular] + Prolyl-Valyl-Glutamine [extracellular]
   Genes: SLC15A1 or SLC15A2

7215. Transport of SerArgAla, Extracellular
   H+ [extracellular] + Seryl-Arginyl-Alanine [extracellular] → H+ [cytosol] + Seryl-Arginyl-Alanine [cytosol]
   Genes: SLC15A1 or SLC15A2

7216. Transport of SerArgAla, Extracellular (reversible)
   H+ [cytosol] + Seryl-Arginyl-Alanine [cytosol] → H+ [extracellular] + Seryl-Arginyl-Alanine [extracellular]
   Genes: SLC15A1 or SLC15A2

7217. Transport of SerArgTrp, Extracellular
   H+ [extracellular] + Seryl-Arginyl-Tryptophan [extracellular] → H+ [cytosol] + Seryl-Arginyl-Tryptophan [cytosol]
   Genes: SLC15A1 or SLC15A2

7218. Transport of SerArgTrp, Extracellular (reversible)
   H+ [cytosol] + Seryl-Arginyl-Tryptophan [cytosol] → H+ [extracellular] + Seryl-Arginyl-Tryptophan [extracellular]
   Genes: SLC15A1 or SLC15A2

7219. Transport of SerCysArg, Extracellular
   H+ [extracellular] + Seryl-Cysteinyl-Arginine [extracellular] → H+ [cytosol] + Seryl-Cysteinyl-Arginine [cytosol]
   Genes: SLC15A1 or SLC15A2

7220. Transport of SerCysArg, Extracellular (reversible)
   H+ [cytosol] + Seryl-Cysteinyl-Arginine [cytosol] → H+ [extracellular] + Seryl-Cysteinyl-Arginine [extracellular]
   Genes: SLC15A1 or SLC15A2

7221. Transport of SerGlyGlu, Extracellular
   H+ [extracellular] + Seryl-Glycyl-Glutamate [extracellular] → H+ [cytosol] + Seryl-Glycyl-Glutamate [cytosol]
   Genes: SLC15A1 or SLC15A2

7222. Transport of SerGlyGlu, Extracellular (reversible)
   H+ [cytosol] + Seryl-Glycyl-Glutamate [cytosol] → H+ [extracellular] + Seryl-Glycyl-Glutamate [extracellular]
   Genes: SLC15A1 or SLC15A2

7223. Transport of SerLysHis, Extracellular
   H+ [extracellular] + Seryl-Lysyl-Histidine [extracellular] → H+ [cytosol] + Seryl-Lysyl-Histidine [cytosol]
   Genes: SLC15A1 or SLC15A2

7224. Transport of SerLysHis, Extracellular (reversible)
   H+ [cytosol] + Seryl-Lysyl-Histidine [cytosol] → H+ [extracellular] + Seryl-Lysyl-Histidine [extracellular]
   Genes: SLC15A1 or SLC15A2

7225. Transport of SerPheLys, Extracellular
   H+ [extracellular] + Seryl-Phenylalanyl-Lysine [extracellular] → H+ [cytosol] + Seryl-Phenylalanyl-Lysine [cytosol]
   Genes: SLC15A1 or SLC15A2

7226. Transport of SerPheLys, Extracellular (reversible)
   H+ [cytosol] + Seryl-Phenylalanyl-Lysine [cytosol] → H+ [extracellular] + Seryl-Phenylalanyl-Lysine [extracellular]
   Genes: SLC15A1 or SLC15A2

7227. Transport of SerTrpHis, Extracellular
   H+ [extracellular] + Seryl-Tryptophanyl-Histidine [extracellular] → H+ [cytosol] + Seryl-Tryptophanyl-Histidine [cytosol]
   Genes: SLC15A1 or SLC15A2

7228. Transport of SerTrpHis, Extracellular (reversible)
   H+ [cytosol] + Seryl-Tryptophanyl-Histidine [cytosol] → H+ [extracellular] + Seryl-Tryptophanyl-Histidine [extracellular]
   Genes: SLC15A1 or SLC15A2

7229. Transport of ThrArgTyr, Extracellular
   H+ [extracellular] + Threonyl-Arginyl-Tyrosine [extracellular] → H+ [cytosol] + Threonyl-Arginyl-Tyrosine [cytosol]
   Genes: SLC15A1 or SLC15A2

7230. Transport of ThrArgTyr, Extracellular (reversible)
   H+ [cytosol] + Threonyl-Arginyl-Tyrosine [cytosol] → H+ [extracellular] + Threonyl-Arginyl-Tyrosine [extracellular]
   Genes: SLC15A1 or SLC15A2

7231. Transport of ThrAsnTyr, Extracellular
   H+ [extracellular] + Threonyl-Asparaginyl-Tyrosine [extracellular] → H+ [cytosol] + Threonyl-Asparaginyl-Tyrosine [cytosol]
   Genes: SLC15A1 or SLC15A2

7232. Transport of ThrAsnTyr, Extracellular (reversible)
   H+ [cytosol] + Threonyl-Asparaginyl-Tyrosine [cytosol] → H+ [extracellular] + Threonyl-Asparaginyl-Tyrosine [extracellular]
   Genes: SLC15A1 or SLC15A2

7233. Transport of ThrGlnGlu, Extracellular
   H+ [extracellular] + Threonyl-Glutaminyl-Glutamate [extracellular] → H+ [cytosol] + Threonyl-Glutaminyl-Glutamate [cytosol]
   Genes: SLC15A1 or SLC15A2

7234. Transport of ThrGlnGlu, Extracellular (reversible)
   H+ [cytosol] + Threonyl-Glutaminyl-Glutamate [cytosol] → H+ [extracellular] + Threonyl-Glutaminyl-Glutamate [extracellular]
   Genes: SLC15A1 or SLC15A2

7235. Transport of ThrGlnTyr, Extracellular
   H+ [extracellular] + Threonyl-Glutaminyl-Tyrosine [extracellular] → H+ [cytosol] + Threonyl-Glutaminyl-Tyrosine [cytosol]
   Genes: SLC15A1 or SLC15A2

7236. Transport of ThrGlnTyr, Extracellular (reversible)
   H+ [cytosol] + Threonyl-Glutaminyl-Tyrosine [cytosol] → H+ [extracellular] + Threonyl-Glutaminyl-Tyrosine [extracellular]
   Genes: SLC15A1 or SLC15A2

7237. Transport of ThrHisHis, Extracellular
   H+ [extracellular] + Threonyl-Histidinyl-Histidine [extracellular] → H+ [cytosol] + Threonyl-Histidinyl-Histidine [cytosol]
   Genes: SLC15A1 or SLC15A2

7238. Transport of ThrHisHis, Extracellular (reversible)
   H+ [cytosol] + Threonyl-Histidinyl-Histidine [cytosol] → H+ [extracellular] + Threonyl-Histidinyl-Histidine [extracellular]
   Genes: SLC15A1 or SLC15A2

7239. Transport of ThrIleArg, Extracellular
   H+ [extracellular] + Threonyl-Isoleucyl-Arginine [extracellular] → H+ [cytosol] + Threonyl-Isoleucyl-Arginine [cytosol]
   Genes: SLC15A1 or SLC15A2

7240. Transport of ThrIleArg, Extracellular (reversible)
   H+ [cytosol] + Threonyl-Isoleucyl-Arginine [cytosol] → H+ [extracellular] + Threonyl-Isoleucyl-Arginine [extracellular]
   Genes: SLC15A1 or SLC15A2

7241. Transport of ThrMetArg, Extracellular
   H+ [extracellular] + Threonyl-Methionyl-Arginine [extracellular] → H+ [cytosol] + Threonyl-Methionyl-Arginine [cytosol]
   Genes: SLC15A1 or SLC15A2

7242. Transport of ThrMetArg, Extracellular (reversible)
   H+ [cytosol] + Threonyl-Methionyl-Arginine [cytosol] → H+ [extracellular] + Threonyl-Methionyl-Arginine [extracellular]
   Genes: SLC15A1 or SLC15A2

7243. Transport of ThrPheArg, Extracellular
   H+ [extracellular] + Threonyl-Phenylalanyl-Arginine [extracellular] → H+ [cytosol] + Threonyl-Phenylalanyl-Arginine [cytosol]
   Genes: SLC15A1 or SLC15A2

7244. Transport of ThrPheArg, Extracellular (reversible)
   H+ [cytosol] + Threonyl-Phenylalanyl-Arginine [cytosol] → H+ [extracellular] + Threonyl-Phenylalanyl-Arginine [extracellular]
   Genes: SLC15A1 or SLC15A2

7245. Transport of ThrSerArg, Extracellular
   H+ [extracellular] + Threonyl-Seryl-Arginine [extracellular] → H+ [cytosol] + Threonyl-Seryl-Arginine [cytosol]
   Genes: SLC15A1 or SLC15A2

7246. Transport of ThrSerArg, Extracellular (reversible)
   H+ [cytosol] + Threonyl-Seryl-Arginine [cytosol] → H+ [extracellular] + Threonyl-Seryl-Arginine [extracellular]
   Genes: SLC15A1 or SLC15A2

7247. Transport of ThrThrArg, Extracellular
   H+ [extracellular] + Threonyl-Threonyl-Arginine [extracellular] → H+ [cytosol] + Threonyl-Threonyl-Arginine [cytosol]
   Genes: SLC15A1 or SLC15A2

7248. Transport of ThrThrArg, Extracellular (reversible)
   H+ [cytosol] + Threonyl-Threonyl-Arginine [cytosol] → H+ [extracellular] + Threonyl-Threonyl-Arginine [extracellular]
   Genes: SLC15A1 or SLC15A2

7249. Transport of ThrTyrMet, Extracellular
   H+ [extracellular] + Threonyl-Tyrosyl-Methionine [extracellular] → H+ [cytosol] + Threonyl-Tyrosyl-Methionine [cytosol]
   Genes: SLC15A1 or SLC15A2

7250. Transport of ThrTyrMet, Extracellular (reversible)
   H+ [cytosol] + Threonyl-Tyrosyl-Methionine [cytosol] → H+ [extracellular] + Threonyl-Tyrosyl-Methionine [extracellular]
   Genes: SLC15A1 or SLC15A2

7251. Transport of TrpAlaPro, Extracellular
   H+ [extracellular] + Tryptophanyl-Alanyl-Proline [extracellular] → H+ [cytosol] + Tryptophanyl-Alanyl-Proline [cytosol]
   Genes: SLC15A1 or SLC15A2

7252. Transport of TrpAlaPro, Extracellular (reversible)
   H+ [cytosol] + Tryptophanyl-Alanyl-Proline [cytosol] → H+ [extracellular] + Tryptophanyl-Alanyl-Proline [extracellular]
   Genes: SLC15A1 or SLC15A2

7253. Transport of TrpArgAla, Extracellular
   H+ [extracellular] + Tryptophanyl-Arginyl-Alanine [extracellular] → H+ [cytosol] + Tryptophanyl-Arginyl-Alanine [cytosol]
   Genes: SLC15A1 or SLC15A2

7254. Transport of TrpArgAla, Extracellular (reversible)
   H+ [cytosol] + Tryptophanyl-Arginyl-Alanine [cytosol] → H+ [extracellular] + Tryptophanyl-Arginyl-Alanine [extracellular]
   Genes: SLC15A1 or SLC15A2

7255. Transport of TrpAspAsp, Extracellular
   H+ [extracellular] + Tryptophanyl-Aspartyl-Aspartate [extracellular] → H+ [cytosol] + Tryptophanyl-Aspartyl-Aspartate [cytosol]
   Genes: SLC15A1 or SLC15A2

7256. Transport of TrpAspAsp, Extracellular (reversible)
   H+ [cytosol] + Tryptophanyl-Aspartyl-Aspartate [cytosol] → H+ [extracellular] + Tryptophanyl-Aspartyl-Aspartate [extracellular]
   Genes: SLC15A1 or SLC15A2

7257. Transport of TrpGlnGln, Extracellular
   H+ [extracellular] + Tryptophanyl-Glutaminyl-Glutamine [extracellular] → H+ [cytosol] + Tryptophanyl-Glutaminyl-Glutamine [cytosol]
   Genes: SLC15A1 or SLC15A2

7258. Transport of TrpGlnGln, Extracellular (reversible)
   H+ [cytosol] + Tryptophanyl-Glutaminyl-Glutamine [cytosol] → H+ [extracellular] + Tryptophanyl-Glutaminyl-Glutamine [extracellular]
   Genes: SLC15A1 or SLC15A2

7259. Transport of TrpGluGly, Extracellular
   H+ [extracellular] + Tryptophanyl-Glutamyl-Glycine [extracellular] → H+ [cytosol] + Tryptophanyl-Glutamyl-Glycine [cytosol]
   Genes: SLC15A1 or SLC15A2

7260. Transport of TrpGluGly, Extracellular (reversible)
   H+ [cytosol] + Tryptophanyl-Glutamyl-Glycine [cytosol] → H+ [extracellular] + Tryptophanyl-Glutamyl-Glycine [extracellular]
   Genes: SLC15A1 or SLC15A2

7261. Transport of TrpGluLeu, Extracellular
   H+ [extracellular] + Tryptophanyl-Glutamyl-Leucine [extracellular] → H+ [cytosol] + Tryptophanyl-Glutamyl-Leucine [cytosol]
   Genes: SLC15A1 or SLC15A2

7262. Transport of TrpGluLeu, Extracellular (reversible)
   H+ [cytosol] + Tryptophanyl-Glutamyl-Leucine [cytosol] → H+ [extracellular] + Tryptophanyl-Glutamyl-Leucine [extracellular]
   Genes: SLC15A1 or SLC15A2

7263. Transport of TrpGluPro, Extracellular
   H+ [extracellular] + Tryptophanyl-Glutamyl-Proline [extracellular] → H+ [cytosol] + Tryptophanyl-Glutamyl-Proline [cytosol]
   Genes: SLC15A1 or SLC15A2

7264. Transport of TrpGluPro, Extracellular (reversible)
   H+ [cytosol] + Tryptophanyl-Glutamyl-Proline [cytosol] → H+ [extracellular] + Tryptophanyl-Glutamyl-Proline [extracellular]
   Genes: SLC15A1 or SLC15A2

7265. Transport of TrpGluTyr, Extracellular
   H+ [extracellular] + Tryptophanyl-Glutamyl-Tyrosine [extracellular] → H+ [cytosol] + Tryptophanyl-Glutamyl-Tyrosine [cytosol]
   Genes: SLC15A1 or SLC15A2

7266. Transport of TrpGluTyr, Extracellular (reversible)
   H+ [cytosol] + Tryptophanyl-Glutamyl-Tyrosine [cytosol] → H+ [extracellular] + Tryptophanyl-Glutamyl-Tyrosine [extracellular]
   Genes: SLC15A1 or SLC15A2

7267. Transport of TrpGlyLeu, Extracellular
   H+ [extracellular] + Tryptophanyl-Glycyl-Leucine [extracellular] → H+ [cytosol] + Tryptophanyl-Glycyl-Leucine [cytosol]
   Genes: SLC15A1 or SLC15A2

7268. Transport of TrpGlyLeu, Extracellular (reversible)
   H+ [cytosol] + Tryptophanyl-Glycyl-Leucine [cytosol] → H+ [extracellular] + Tryptophanyl-Glycyl-Leucine [extracellular]
   Genes: SLC15A1 or SLC15A2

7269. Transport of TrpGlyPhe, Extracellular
   H+ [extracellular] + Tryptophanyl-Glycyl-Phenylalanine [extracellular] → H+ [cytosol] + Tryptophanyl-Glycyl-Phenylalanine [cytosol]
   Genes: SLC15A1 or SLC15A2

7270. Transport of TrpGlyPhe, Extracellular (reversible)
   H+ [cytosol] + Tryptophanyl-Glycyl-Phenylalanine [cytosol] → H+ [extracellular] + Tryptophanyl-Glycyl-Phenylalanine [extracellular]
   Genes: SLC15A1 or SLC15A2

7271. Transport of TrpGlyVal, Extracellular
   H+ [extracellular] + Tryptophanyl-Glycyl-Valine [extracellular] → H+ [cytosol] + Tryptophanyl-Glycyl-Valine [cytosol]
   Genes: SLC15A1 or SLC15A2

7272. Transport of TrpGlyVal, Extracellular (reversible)
   H+ [cytosol] + Tryptophanyl-Glycyl-Valine [cytosol] → H+ [extracellular] + Tryptophanyl-Glycyl-Valine [extracellular]
   Genes: SLC15A1 or SLC15A2

7273. Transport of TrpHisMet, Extracellular
   H+ [extracellular] + Tryptophanyl-Histidyl-Methionine [extracellular] → H+ [cytosol] + Tryptophanyl-Histidyl-Methionine [cytosol]
   Genes: SLC15A1 or SLC15A2

7274. Transport of TrpHisMet, Extracellular (reversible)
   H+ [cytosol] + Tryptophanyl-Histidyl-Methionine [cytosol] → H+ [extracellular] + Tryptophanyl-Histidyl-Methionine [extracellular]
   Genes: SLC15A1 or SLC15A2

7275. Transport of TrpIleLys, Extracellular
   H+ [extracellular] + Tryptophanyl-Isoleucyl-Lysine [extracellular] → H+ [cytosol] + Tryptophanyl-Isoleucyl-Lysine [cytosol]
   Genes: SLC15A1 or SLC15A2

7276. Transport of TrpIleLys, Extracellular (reversible)
   H+ [cytosol] + Tryptophanyl-Isoleucyl-Lysine [cytosol] → H+ [extracellular] + Tryptophanyl-Isoleucyl-Lysine [extracellular]
   Genes: SLC15A1 or SLC15A2

7277. Transport of TrpIleTrp, Extracellular
   H+ [extracellular] + Tryptophanyl-Isoleucyl-Tryptophan [extracellular] → H+ [cytosol] + Tryptophanyl-Isoleucyl-Tryptophan [cytosol]
   Genes: SLC15A1 or SLC15A2

Subsystem: Transport